One subsystem of pviv (Chenmengpin/computational-biology), a genome-scale metabolic model of an organism or community that the file does not name: 21 reactions and 8 genes.

- CTP + H+ + phosphatidicacid(plasmodium,C16:0,C16:0) → CDPdiacylglycerol(plasmodium,C16:0,C16:0) + Diphosphate in the cytosol. phosphatidate cytidylyltransferase (C16:0, C16:0), encoded by PVX_085955.
- CTP + H+ + phosphatidicacid(plasmodium,C16:0,C18:0) → CDPdiacylglycerol(plasmodium,C16:0,C18:0) + Diphosphate in the cytosol. phosphatidate cytidylyltransferase (C16:0, C18:0), encoded by PVX_085955.
- CTP + H+ + phosphatidicacid(plasmodium,C16:0,C18:1) → CDPdiacylglycerol(plasmodium,C16:0,C18:1) + Diphosphate in the cytosol. phosphatidate cytidylyltransferase (C16:0, C18:1), encoded by PVX_085955.
- CDPdiacylglycerol(plasmodium,C16:0,C18:1) + Glycerol3-phosphate → CMP + H+ + phosphatidylglycerophsophate(plasmodium) in the cytosol. phosphatidyl-CMP: glycerophosphate phosphatidyltransferase, encoded by PVX_089355.
- CTP + H+ + phosphatidicacid(plasmodium,C18:0,C18:0) → CDPdiacylglycerol(plasmodium,C18:0,C18:0) + Diphosphate in the cytosol. phosphatidate cytidylyltransferase (C18:0,C18:0), encoded by PVX_085955.
- CTP + H+ + phosphatidicacid(plasmodium,C18:0,C18:1) → CDPdiacylglycerol(plasmodium,C18:0,C18:1) + Diphosphate in the cytosol. phosphatidate cytidylyltransferase (C18:0,C18:1), encoded by PVX_085955.
- CDPdiacylglycerol(plasmodium,C18:0,C18:1) + L-Serine → CMP + H+ + phosphatidylserine(plasmodium,C18:0,C18:1) in the cytosol. Phosphatidylserine syntase (C18:0, C18:1), encoded by PVX_115300.
- CTP + H+ + phosphatidicacid(plasmodium,C18:1,C18:1) → CDPdiacylglycerol(plasmodium,C18:1,C18:1) + Diphosphate in the cytosol. phosphatidate cytidylyltransferase (C18:1,C18:1), encoded by PVX_085955.
- CDPdiacylglycerol(plasmodium,C18:1,C18:1) + L-Serine → CMP + H+ + phosphatidylserine(plasmodium,C18:1,C18:1) in the cytosol. Phosphatidylserine syntase (C18:1, C18:1), encoded by PVX_115300.
- ATP + Ethanolamine → ADP + Ethanolaminephosphate + H+ in the cytosol. Ethanolamine kinase (EC 2.7.1.82), encoded by PVX_091845.
- CTP + Ethanolaminephosphate + H+ → CDPethanolamine + Diphosphate in the cytosol. phosphoethanolamine cytidyltransferase (EC 2.7.7.14), encoded by PVX_083280.
- phosphatidicacid(plasmodium,C18:0,C20:4) + CTP + H+ → CDPdiacylglycerol(plasmodium,C18:0,C20:4) + Diphosphate in the cytosol. phosphatidate cytidylyltransferase (C18:0,C20:4), encoded by PVX_085955.
- CDPdiacylglycerol(plasmodium,C18:0,C20:4) + L-Serine → CMP + H+ + phosphatidylserine(plasmodium,C18:0,C20:4) in the cytosol. Phosphatidylserine syntase (C18:0, C20:4), encoded by PVX_115300.
- lysophosphatidicacid(plasmodium,C18:1) + C20:4-CoA → phosphatidicacid(plasmodium,C18:1,C20:4) + CoenzymeA in the cytosol. 1-acylglycerol-3-phosphate O-acyltransferase 1 (C18:1,C20:4), encoded by PVX_118280.
- phosphatidicacid(plasmodium,C18:1,C20:4) + CTP + H+ → CDPdiacylglycerol(plasmodium,C18:1,C20:4) + Diphosphate in the cytosol. phosphatidate cytidylyltransferase (C18:1,C20:4), encoded by PVX_085955.
- CDPdiacylglycerol(plasmodium,C18:1,C20:4) + L-Serine → CMP + H+ + phosphatidylserine(plasmodium,C18:1,C20:4) in the cytosol. Phosphatidylserine syntase (C18:1, C20:4), encoded by PVX_115300.
- lysophosphatidicacid(plasmodium,C20:4) + C20:4-CoA → phosphatidicacid(plasmodium,C20:4,C20:4) + CoenzymeA in the cytosol. 1-acylglycerol-3-phosphate O-acyltransferase 1 (C20:4,C20:4), encoded by PVX_118280.
- phosphatidicacid(plasmodium,C20:4,C20:4) + CTP + H+ → CDPdiacylglycerol(plasmodium,C20:4,C20:4) + Diphosphate in the cytosol. phosphatidate cytidylyltransferase (C20:4,C20:4), encoded by PVX_085955.
- CDPdiacylglycerol(plasmodium,C20:4,C20:4) + L-Serine → CMP + H+ + phosphatidylserine(plasmodium,C20:4,C20:4) in the cytosol. Phosphatidylserine syntase (C20:4, C20:4), encoded by PVX_115300.
- CDPcholine + diacylglycerol(plasmodium,C16:0,C18:0) → phosphatidylcholine(plasmodium,C16:0,C18:0) + CMP + H+ in the cytosol. choline phosphotransferase (C16:0, C18:0), encoded by PVX_114515.
- 2 phosphatidylglycerol(plasmodium) → cardiolipin(plasmodium) + Glycerol in the mitochondrion. Cardiolipin Synthase, mitochondria, encoded by PVX_113625.

Subsystem: Phospholipid Biosynthesis;Phosphatidylethanolamine and phosphatidylserine metabolism